Amino sugar and nucleotide sugar metabolism in Saccharomyces cerevisiae S288C
Subsystem of Model Exported from COBRA Toolbox (hongzhonglu/yeast_GEM_multi_omics_analysis), a genome-scale metabolic model of Saccharomyces cerevisiae S288C. It holds 6 reactions and 9 genes.

1. glucosamine-6-phosphate deaminase
   alpha-D-glucosamine 6-phosphate + H2O → ammonium + D-fructose 6-phosphate  (cytoplasm)

2. UDP-N-acetylglucosamine diphosphorylase
   H+ + N-acetyl-alpha-D-glucosamine 1-phosphate + UTP ⇌ diphosphate + UDP-N-acetyl-alpha-D-glucosamine  (cytoplasm)
   Genes: QRI1 [YDL103C]

3. chitin synthase
   UDP-N-acetyl-alpha-D-glucosamine → chitin + H+ + UDP  (cytoplasm)
   Genes: CHS3 [YBR023C] or CHS2 [YBR038W] or CHS1 [YNL192W]

4. [1,4-(N-Acetyl-beta-D-glucosaminyl)]n glycanohydrolase
   chitin + H2O ⇌ N-Acetyl-D-glucosamine  (cytoplasm)
   Genes: CTS2 [YDR371W] or CTS1 [YLR286C]
   Note: added after new annotation (PR #142)

5. NADH:ferricytochrome-b5 oxidoreductase
   NADH + 2 Ferricytochrome b5 ⇌ H+ + NAD + 2 Ferrocytochrome b5  (cytoplasm)
   Genes: CBR1 [YIL043C] or PGA3 [YML125C]
   Note: added after new annotation (PR #142)

6. NADH-cytochrome b5 reductase 1 (EC 1.6.2.2) (Microsomal cytochrome b reductase) (P35)
   NADH + 2 Ferricytochrome b5 ⇌ H+ + NAD + 2 Ferrocytochrome b5  (cytoplasm)
   Genes: CBR1 [YIL043C] or MCR1 [YKL150W] or PGA3 [YML125C]
   Note: added after new annotation (PR #142)